A KEGG organism pathway
Organism: Candidatus Nanopelagicus limnae (Prokaryotes > Bacteria > Actinomycetota > Nanopelagicus)
Derived from the reference map by orthology, which does not show that the pathway is active here.

## Reaction sequence 1
(1) Pyruvate => (S)-2-Acetolactate. (S)-2-Acetolactate + CO2 <=> 2 Pyruvate (R00226, EC 2.2.1.6). Catalysed by acetolactate synthase I/II/III large subunit: B1s21122_04560; acetolactate synthase I/III small subunit: B1s21122_04555.
(2) (S)-2-Acetolactate <=> 3-Hydroxy-3-methyl-2-oxobutanoic acid (R05071, EC 1.1.1.86). Catalysed by ketol-acid reductoisomerase: B1s21122_04550.
(3) 3-Hydroxy-3-methyl-2-oxobutanoic acid => (R)-2,3-Dihydroxy-3-methylbutanoate. (R)-2,3-Dihydroxy-3-methylbutanoate + NADP+ <=> 3-Hydroxy-3-methyl-2-oxobutanoic acid + NADPH + H+ (R04440, EC 1.1.1.86). Catalysed by ketol-acid reductoisomerase: B1s21122_04550.
- Alternative to steps 2-3: (S)-2-Acetolactate => (R)-2,3-Dihydroxy-3-methylbutanoate. (R)-2,3-Dihydroxy-3-methylbutanoate + NADP+ <=> (S)-2-Acetolactate + NADPH + H+ (R04439, EC 1.1.1.86). Catalysed by ketol-acid reductoisomerase: B1s21122_04550.
(4) (R)-2,3-Dihydroxy-3-methylbutanoate => 3-Methyl-2-oxobutanoic acid. (R)-2,3-Dihydroxy-3-methylbutanoate <=> 3-Methyl-2-oxobutanoic acid + H2O (R04441, EC 4.2.1.9). Catalysed by dihydroxy-acid dehydratase: ilvD (B1s21122_04565).
(5) 3-Methyl-2-oxobutanoic acid <=> L-Valine. L-Valine + 2-Oxoglutarate <=> 3-Methyl-2-oxobutanoic acid + L-Glutamate (R01214, EC 2.6.1.42). Catalysed by branched-chain amino acid aminotransferase: B1s21122_04535.
(6) New starting compound: 2-Oxobutanoate => (S)-2-Aceto-2-hydroxybutanoate. Pyruvate + 2-Oxobutanoate <=> (S)-2-Aceto-2-hydroxybutanoate + CO2 (R08648, EC 2.2.1.6). Catalysed by acetolactate synthase I/II/III large subunit: B1s21122_04560; acetolactate synthase I/III small subunit: B1s21122_04555.
(7) (S)-2-Aceto-2-hydroxybutanoate <=> (R)-3-Hydroxy-3-methyl-2-oxopentanoate (R05069, EC 1.1.1.86). Catalysed by ketol-acid reductoisomerase: B1s21122_04550.
(8) (R)-3-Hydroxy-3-methyl-2-oxopentanoate => (R)-2,3-Dihydroxy-3-methylpentanoate. (R)-2,3-Dihydroxy-3-methylpentanoate + NADP+ <=> (R)-3-Hydroxy-3-methyl-2-oxopentanoate + NADPH + H+ (R05068, EC 1.1.1.86). Catalysed by ketol-acid reductoisomerase: B1s21122_04550.
(9) (R)-2,3-Dihydroxy-3-methylpentanoate => (S)-3-Methyl-2-oxopentanoic acid. (R)-2,3-Dihydroxy-3-methylpentanoate <=> (S)-3-Methyl-2-oxopentanoic acid + H2O (R05070, EC 4.2.1.9). Catalysed by dihydroxy-acid dehydratase: ilvD.
(10) (S)-3-Methyl-2-oxopentanoic acid <=> L-Isoleucine. L-Isoleucine + 2-Oxoglutarate <=> (S)-3-Methyl-2-oxopentanoic acid + L-Glutamate (R02199, EC 2.6.1.42). Catalysed by branched-chain amino acid aminotransferase: B1s21122_04535.

## Reaction sequence 2 (genes listed for only part of it)
(1) L-Aspartate => 4-Phospho-L-aspartate. ATP + L-Aspartate <=> ADP + 4-Phospho-L-aspartate (R00480, EC 2.7.2.4). Catalysed by aspartate kinase: B1s21122_06035.
(2) 4-Phospho-L-aspartate => L-Aspartate 4-semialdehyde. L-Aspartate 4-semialdehyde + Orthophosphate + NADP+ <=> 4-Phospho-L-aspartate + NADPH + H+ (R02291, EC 1.2.1.11). Catalysed by aspartate-semialdehyde dehydrogenase: B1s21122_06030.
(3) L-Aspartate 4-semialdehyde => L-Homoserine. L-Homoserine + NAD+ <=> L-Aspartate 4-semialdehyde + NADH + H+ (R01773, EC 1.1.1.3). Catalysed by homoserine dehydrogenase: B1s21122_05125. Alternatively: L-Homoserine + NADP+ <=> L-Aspartate 4-semialdehyde + NADPH + H+ (R01775, EC 1.1.1.3). Catalysed by homoserine dehydrogenase: B1s21122_05125.
(4) L-Homoserine => O-Succinyl-L-homoserine. Succinyl-CoA + L-Homoserine <=> CoA + O-Succinyl-L-homoserine (R01777, EC 2.3.1.46). Catalysed by homoserine O-acetyltransferase/O-succinyltransferase: B1s21122_02395.
(5) O-Succinyl-L-homoserine => L-Cystathionine. O-Succinyl-L-homoserine + L-Cysteine <=> L-Cystathionine + Succinate (R03260, EC 2.5.1.48). Catalysed by cystathionine gamma-synthase: B1s21122_01425.
(6) From the product of step 3: L-Homoserine => O-Phospho-L-homoserine. ATP + L-Homoserine <=> ADP + O-Phospho-L-homoserine (R01771, EC 2.7.1.39). Catalysed by homoserine kinase: B1s21122_05115.
(7) O-Phospho-L-homoserine => L-Cystathionine. Reaction R13363. No gene is listed for this step.
(8) L-Cystathionine => L-Homocysteine. L-Cystathionine + H2O <=> L-Homocysteine + Ammonia + Pyruvate (R01286, EC 4.4.1.13). Catalysed by cysteine-S-conjugate beta-lyase: B1s21122_04945.
(9) L-Homocysteine => L-Methionine. 5-Methyltetrahydrofolate + L-Homocysteine <=> Tetrahydrofolate + L-Methionine (R00946, EC 2.1.1.13). Catalysed by 5-methyltetrahydrofolate--homocysteine methyltransferase: metH (B1s21122_03290).

## Reaction sequence 3
(1) Glycerone phosphate <=> D-Glyceraldehyde 3-phosphate. D-Glyceraldehyde 3-phosphate <=> Glycerone phosphate (R01015, EC 5.3.1.1). Catalysed by triosephosphate isomerase (TIM): B1s21122_03610.
(2) D-Glyceraldehyde 3-phosphate <=> 3-Phospho-D-glyceroyl phosphate. D-Glyceraldehyde 3-phosphate + Orthophosphate + NAD+ <=> 3-Phospho-D-glyceroyl phosphate + NADH + H+ (R01061, EC 1.2.1.12). Catalysed by glyceraldehyde 3-phosphate dehydrogenase (phosphorylating): gap (B1s21122_03620).
(3) 3-Phospho-D-glyceroyl phosphate <=> 3-Phospho-D-glycerate. ATP + 3-Phospho-D-glycerate <=> ADP + 3-Phospho-D-glyceroyl phosphate (R01512, EC 2.7.2.3). Catalysed by phosphoglycerate kinase: pgk (B1s21122_03615).
(4) 3-Phospho-D-glycerate <=> 2-Phospho-D-glycerate. 2-Phospho-D-glycerate <=> 3-Phospho-D-glycerate (R01518, EC 5.4.2.11). Catalysed by 2,3-bisphosphoglycerate-dependent phosphoglycerate mutase: B1s21122_05795.
(5) 2-Phospho-D-glycerate <=> Phosphoenolpyruvate. 2-Phospho-D-glycerate <=> Phosphoenolpyruvate + H2O (R00658, EC 4.2.1.11). Catalysed by enolase 1/2/3: B1s21122_04970, B1s21122_05485.
(6) Phosphoenolpyruvate => Pyruvate. ATP + Pyruvate <=> ADP + Phosphoenolpyruvate (R00200, EC 2.7.1.40). Catalysed by pyruvate kinase: pyk (B1s21122_03690).

## Reaction sequence 4
(1) D-Fructose 6-phosphate + D-Glyceraldehyde 3-phosphate <=> D-Erythrose 4-phosphate + D-Xylulose 5-phosphate (R01067, EC 2.2.1.1). Catalysed by transketolase: B1s21122_03585.
(2) D-Erythrose 4-phosphate + D-Fructose 6-phosphate <=> Sedoheptulose 7-phosphate + D-Glyceraldehyde 3-phosphate. Sedoheptulose 7-phosphate + D-Glyceraldehyde 3-phosphate <=> D-Erythrose 4-phosphate + D-Fructose 6-phosphate (R08575, EC 2.2.1.2). Catalysed by transaldolase: tal (B1s21122_03590).
(3) Sedoheptulose 7-phosphate + D-Glyceraldehyde 3-phosphate <=> D-Ribose 5-phosphate + D-Xylulose 5-phosphate (R01641, EC 2.2.1.1). Catalysed by transketolase: B1s21122_03585.
(4) D-Xylulose 5-phosphate <=> D-Ribulose 5-phosphate. D-Ribulose 5-phosphate <=> D-Xylulose 5-phosphate (R01529, EC 5.1.3.1). Catalysed by ribulose-phosphate 3-epimerase: rpe (B1s21122_03200).
(5) D-Ribulose 5-phosphate <=> D-Ribose 5-phosphate. D-Ribose 5-phosphate <=> D-Ribulose 5-phosphate (R01056, EC 5.3.1.6). Catalysed by ribose 5-phosphate isomerase B: B1s21122_04700.

## Reaction sequence 5
(1) 3-Phospho-D-glycerate <=> 3-Phosphonooxypyruvate. 3-Phospho-D-glycerate + NAD+ <=> 3-Phosphonooxypyruvate + NADH + H+ (R01513, EC 1.1.1.95). Catalysed by D-3-phosphoglycerate dehydrogenase / 2-oxoglutarate reductase: B1s21122_02300, B1s21122_04545.
(2) 3-Phosphonooxypyruvate <=> O-Phospho-L-serine. O-Phospho-L-serine + 2-Oxoglutarate <=> 3-Phosphonooxypyruvate + L-Glutamate (R04173, EC 2.6.1.52). Catalysed by phosphoserine aminotransferase: B1s21122_05675.
(3) O-Phospho-L-serine => L-Serine. O-Phospho-L-serine + H2O <=> L-Serine + Orthophosphate (R00582, EC 3.1.3.3). Catalysed by phosphoserine phosphatase: serB (B1s21122_03205).

## Reaction sequence 6
(1) Oxaloacetate + Acetyl-CoA => Citrate. Citrate + CoA <=> Acetyl-CoA + H2O + Oxaloacetate (R00351, EC 2.3.3.1, 2.3.3.5). Catalysed by citrate synthase: B1s21122_05665; 2-methylcitrate synthase: B1s21122_04875.
(2) Citrate => Isocitrate. Citrate <=> cis-Aconitate + H2O (R01325, EC 4.2.1.3). Catalysed by aconitate hydratase A / 2-methylisocitrate dehydratase: acnA (B1s21122_02505). Then: Isocitrate <=> cis-Aconitate + H2O (R01900, EC 4.2.1.3). Catalysed by aconitate hydratase A / 2-methylisocitrate dehydratase: acnA. Alternatively: Citrate <=> Isocitrate (R01324, EC 4.2.1.3). Catalysed by aconitate hydratase A / 2-methylisocitrate dehydratase: acnA.
(3) Isocitrate => 2-Oxoglutarate. Isocitrate + NADP+ <=> Oxalosuccinate + NADPH + H+ (R01899, EC 1.1.1.42). Catalysed by isocitrate dehydrogenase: B1s21122_01110. Then: Oxalosuccinate <=> 2-Oxoglutarate + CO2 (R00268, EC 1.1.1.42). Catalysed by isocitrate dehydrogenase: B1s21122_01110. Alternatively: Isocitrate + NADP+ <=> 2-Oxoglutarate + CO2 + NADPH + H+ (R00267, EC 1.1.1.42). Catalysed by isocitrate dehydrogenase: B1s21122_01110.

## Reaction sequence 7
(1) Carbamoyl phosphate + L-Ornithine => L-Citrulline. Carbamoyl phosphate + L-Ornithine <=> Orthophosphate + L-Citrulline (R01398, EC 2.1.3.3). Catalysed by ornithine carbamoyltransferase: argF (B1s21122_05200).
(2) L-Citrulline + L-Aspartate => N-(L-Arginino)succinate. ATP + L-Citrulline + L-Aspartate <=> AMP + Diphosphate + N-(L-Arginino)succinate (R01954, EC 6.3.4.5). Catalysed by argininosuccinate synthase: B1s21122_05230.
(3) N-(L-Arginino)succinate => L-Arginine + Fumarate. N-(L-Arginino)succinate <=> Fumarate + L-Arginine (R01086, EC 4.3.2.1). Catalysed by argininosuccinate lyase: argH (B1s21122_03475).

## Reaction sequence 8
(1) L-Serine => O-Acetyl-L-serine. L-Serine + Acetyl-CoA <=> O-Acetyl-L-serine + CoA (R00586, EC 2.3.1.30). Catalysed by serine O-acetyltransferase: cysE (B1s21122_01760).
(2) O-Acetyl-L-serine + Hydrogen sulfide => L-Cysteine. O-Acetyl-L-serine + Hydrogen sulfide <=> L-Cysteine + Acetate (R00897, EC 2.5.1.47). Catalysed by cysteine synthase: cysK (B1s21122_01755).

## Reaction sequence 9 (genes listed for only part of it)
(1) L-Aspartate => 4-Phospho-L-aspartate. Reaction R00480 (B1s21122_06035), as in step 1 of reaction sequence 2.
(2) 4-Phospho-L-aspartate => L-Aspartate 4-semialdehyde. Reaction R02291 (B1s21122_06030), as in step 2 of reaction sequence 2.
(3) L-Aspartate 4-semialdehyde => (2S,4S)-4-Hydroxy-2,3,4,5-tetrahydrodipicolinate. L-Aspartate 4-semialdehyde + Pyruvate <=> (2S,4S)-4-Hydroxy-2,3,4,5-tetrahydrodipicolinate + H2O (R10147, EC 4.3.3.7). Catalysed by 4-hydroxy-tetrahydrodipicolinate synthase: dapA (B1s21122_04340).
(4) (2S,4S)-4-Hydroxy-2,3,4,5-tetrahydrodipicolinate => 2,3,4,5-Tetrahydrodipicolinate. 2,3,4,5-Tetrahydrodipicolinate + NAD+ + H2O <=> (2S,4S)-4-Hydroxy-2,3,4,5-tetrahydrodipicolinate + NADH + H+ (R04198, EC 1.17.1.8). Catalysed by 4-hydroxy-tetrahydrodipicolinate reductase: B1s21122_04365. Alternatively: 2,3,4,5-Tetrahydrodipicolinate + NADP+ + H2O <=> (2S,4S)-4-Hydroxy-2,3,4,5-tetrahydrodipicolinate + NADPH + H+ (R04199, EC 1.17.1.8). Catalysed by 4-hydroxy-tetrahydrodipicolinate reductase: B1s21122_04365.
(5) 2,3,4,5-Tetrahydrodipicolinate => N-Succinyl-2-L-amino-6-oxoheptanedioate. Succinyl-CoA + 2,3,4,5-Tetrahydrodipicolinate + H2O <=> CoA + N-Succinyl-2-L-amino-6-oxoheptanedioate (R04365, EC 2.3.1.117). Catalysed by 2,3,4,5-tetrahydropyridine-2,6-dicarboxylate N-succinyltransferase: dapD (B1s21122_01225).
(6) N-Succinyl-2-L-amino-6-oxoheptanedioate => N-Succinyl-LL-2,6-diaminoheptanedioate. Reaction R04475. No gene is listed for this step.
(7) N-Succinyl-LL-2,6-diaminoheptanedioate => LL-2,6-Diaminoheptanedioate. Reaction R02734. No gene is listed for this step.
(8) LL-2,6-Diaminoheptanedioate <=> meso-2,6-Diaminoheptanedioate (R02735, EC 5.1.1.7). Catalysed by diaminopimelate epimerase: dapF (B1s21122_04270).
(9) meso-2,6-Diaminoheptanedioate => L-Lysine. meso-2,6-Diaminoheptanedioate <=> L-Lysine + CO2 (R00451, EC 4.1.1.20). Catalysed by diaminopimelate decarboxylase: lysA (B1s21122_05130).

## Reaction sequence 10 (genes listed for only part of it)
(1) Phosphoenolpyruvate + D-Erythrose 4-phosphate => 2-Dehydro-3-deoxy-D-arabino-heptonate 7-phosphate. Phosphoenolpyruvate + D-Erythrose 4-phosphate + H2O <=> 2-Dehydro-3-deoxy-D-arabino-heptonate 7-phosphate + Orthophosphate (R01826, EC 2.5.1.54). Catalysed by 3-deoxy-7-phosphoheptulonate synthase: B1s21122_03990.
(2) 2-Dehydro-3-deoxy-D-arabino-heptonate 7-phosphate => 3-Dehydroquinate. 2-Dehydro-3-deoxy-D-arabino-heptonate 7-phosphate <=> 3-Dehydroquinate + Orthophosphate (R03083, EC 4.2.3.4). Catalysed by 3-dehydroquinate synthase: aroB (B1s21122_03095).
(3) 3-Dehydroquinate => 3-Dehydroshikimate. 3-Dehydroquinate <=> 3-Dehydroshikimate + H2O (R03084, EC 4.2.1.10). Catalysed by 3-dehydroquinate dehydratase II: aroQ (B1s21122_03100).
(4) 3-Dehydroshikimate => Shikimate. Reaction R02413. No gene is listed for this step.
(5) Shikimate => Shikimate 3-phosphate. ATP + Shikimate <=> ADP + Shikimate 3-phosphate (R02412, EC 2.7.1.71). Catalysed by shikimate kinase: B1s21122_03090.
(6) Shikimate 3-phosphate => 5-O-(1-Carboxyvinyl)-3-phosphoshikimate. Phosphoenolpyruvate + Shikimate 3-phosphate <=> Orthophosphate + 5-O-(1-Carboxyvinyl)-3-phosphoshikimate (R03460, EC 2.5.1.19). Catalysed by 3-phosphoshikimate 1-carboxyvinyltransferase: aroA (B1s21122_05295).
(7) 5-O-(1-Carboxyvinyl)-3-phosphoshikimate => Chorismate. 5-O-(1-Carboxyvinyl)-3-phosphoshikimate <=> Chorismate + Orthophosphate (R01714, EC 4.2.3.5). Catalysed by chorismate synthase: aroC (B1s21122_03085).

## Reaction sequence 11
(1) Chorismate => Anthranilate. Chorismate + Ammonia <=> Anthranilate + Pyruvate + H2O (R00985, EC 4.1.3.27). Catalysed by anthranilate synthase component I: B1s21122_03740. Alternatively: Chorismate + L-Glutamine <=> Anthranilate + Pyruvate + L-Glutamate (R00986, EC 4.1.3.27). Catalysed by anthranilate synthase component I: B1s21122_03740.
(2) Anthranilate => N-(5-Phospho-D-ribosyl)anthranilate. N-(5-Phospho-D-ribosyl)anthranilate + Diphosphate <=> Anthranilate + 5-Phospho-alpha-D-ribose 1-diphosphate (R01073, EC 2.4.2.18). Catalysed by anthranilate phosphoribosyltransferase: trpD (B1s21122_02800).
(3) N-(5-Phospho-D-ribosyl)anthranilate <=> 1-(2-Carboxyphenylamino)-1-deoxy-D-ribulose 5-phosphate (R03509, EC 5.3.1.24). Catalysed by phosphoribosyl isomerase A: B1s21122_03745.
(4) 1-(2-Carboxyphenylamino)-1-deoxy-D-ribulose 5-phosphate => Indoleglycerol phosphate. 1-(2-Carboxyphenylamino)-1-deoxy-D-ribulose 5-phosphate <=> Indoleglycerol phosphate + CO2 + H2O (R03508, EC 4.1.1.48). Catalysed by indole-3-glycerol phosphate synthase: B1s21122_03735.
(5) Indoleglycerol phosphate => L-Tryptophan. L-Serine + Indoleglycerol phosphate <=> L-Tryptophan + D-Glyceraldehyde 3-phosphate + H2O (R02722, EC 4.2.1.20). Catalysed by tryptophan synthase alpha chain: B1s21122_03725; tryptophan synthase beta chain: trpB (B1s21122_03730); tryptophan synthase beta chain: B1s21122_02820.

## Reaction sequence 12
(1) Chorismate <=> Prephenate (R01715, EC 5.4.99.5). Catalysed by chorismate mutase: aroH (B1s21122_03400).
(2) Prephenate => Phenylpyruvate. Prephenate <=> Phenylpyruvate + H2O + CO2 (R01373, EC 4.2.1.51). Catalysed by prephenate dehydratase: B1s21122_00080.
(3) Phenylpyruvate => L-Phenylalanine. L-Phenylalanine + 2-Oxoglutarate <=> Phenylpyruvate + L-Glutamate (R00694, EC 2.6.1.1). Catalysed by aspartate aminotransferase: B1s21122_00735.

## Reaction sequence 13
(1) Chorismate => Prephenate. Reaction R01715 (aroH), as in step 1 of reaction sequence 12.
(2) Prephenate => 3-(4-Hydroxyphenyl)pyruvate. Prephenate + NAD+ <=> 3-(4-Hydroxyphenyl)pyruvate + CO2 + NADH + H+ (R01728, EC 1.3.1.12). Catalysed by prephenate dehydrogenase: B1s21122_03395.
(3) 3-(4-Hydroxyphenyl)pyruvate => L-Tyrosine. L-Tyrosine + 2-Oxoglutarate <=> 3-(4-Hydroxyphenyl)pyruvate + L-Glutamate (R00734, EC 2.6.1.1). Catalysed by aspartate aminotransferase: B1s21122_00735.

## Reaction sequence 14 (genes listed for only part of it)
(1) L-Glutamate => N-Acetyl-L-glutamate. Acetyl-CoA + L-Glutamate <=> CoA + N-Acetyl-L-glutamate (R00259, EC 2.3.1.1). Catalysed by amino-acid N-acetyltransferase: B1s21122_00480.
(2) N-Acetyl-L-glutamate => N-Acetyl-L-glutamate 5-phosphate. ATP + N-Acetyl-L-glutamate <=> ADP + N-Acetyl-L-glutamate 5-phosphate (R02649, EC 2.7.2.8). Catalysed by acetylglutamate kinase: argB (B1s21122_03485).
(3) N-Acetyl-L-glutamate 5-phosphate => N-Acetyl-L-glutamate 5-semialdehyde. N-Acetyl-L-glutamate 5-semialdehyde + Orthophosphate + NADP+ <=> N-Acetyl-L-glutamate 5-phosphate + NADPH + H+ (R03443, EC 1.2.1.38). Catalysed by N-acetyl-gamma-glutamyl-phosphate reductase: B1s21122_03490.
(4) N-Acetyl-L-glutamate 5-semialdehyde => N-Acetylornithine. Reaction R02283. No gene is listed for this step.
(5) N-Acetylornithine => L-Ornithine. Reaction R00669 or R02282. No gene is listed for this step.

## Reaction sequence 15 (genes listed for only part of it)
(1) Pyruvate => (R)-2-Methylmalate. Reaction R07399. No gene is listed for this step.
(2) (R)-2-Methylmalate => 2-Methylmaleate. (R)-2-Methylmalate <=> 2-Methylmaleate + H2O (R03896, EC 4.2.1.35). Catalysed by 3-isopropylmalate/(R)-2-methylmalate dehydratase large subunit: leuC (B1s21122_04140); 3-isopropylmalate/(R)-2-methylmalate dehydratase small subunit: leuD (B1s21122_04135).
(3) 2-Methylmaleate => D-erythro-3-Methylmalate. 2-Methylmaleate + H2O <=> D-erythro-3-Methylmalate (R03898, EC 4.2.1.35). Catalysed by 3-isopropylmalate/(R)-2-methylmalate dehydratase large subunit: leuC; 3-isopropylmalate/(R)-2-methylmalate dehydratase small subunit: leuD.
(4) D-erythro-3-Methylmalate => 2-Oxobutanoate. 2-Oxobutanoate + CO2 + NADH + H+ <=> D-erythro-3-Methylmalate + NAD+ (R00994, EC 1.1.1.85). Catalysed by 3-isopropylmalate dehydrogenase: B1s21122_04540.

## Further reactions
- L-Methionine => S-Adenosyl-L-methionine. Orthophosphate + Diphosphate + S-Adenosyl-L-methionine <=> ATP + L-Methionine + H2O (R00177, EC 2.5.1.6). Catalysed by S-adenosylmethionine synthetase: B1s21122_03175.
- O-Phospho-L-homoserine => L-Threonine. O-Phospho-L-homoserine + H2O <=> L-Threonine + Orthophosphate (R01466, EC 4.2.3.1). Catalysed by threonine synthase: B1s21122_05120.
- D-Ribulose 5-phosphate + Formaldehyde <=> D-arabino-Hex-3-ulose 6-phosphate (R05338, EC 4.1.2.43). Catalysed by 3-hexulose-6-phosphate synthase: B1s21122_01895.
- D-Fructose 6-phosphate <=> D-Fructose 1,6-bisphosphate. ATP + D-Fructose 6-phosphate <=> ADP + D-Fructose 1,6-bisphosphate (R00756, EC 2.7.1.11). Catalysed by ATP-dependent phosphofructokinase / diphosphate-dependent phosphofructokinase: B1s21122_03995.
- D-Fructose 1,6-bisphosphate <=> D-Glyceraldehyde 3-phosphate. D-Fructose 1,6-bisphosphate <=> Glycerone phosphate + D-Glyceraldehyde 3-phosphate (R01068, EC 4.1.2.13). Catalysed by fructose-bisphosphate aldolase, class I: B1s21122_02895.
- (S)-1-Pyrroline-5-carboxylate => L-Proline. L-Proline + NADP+ <=> (S)-1-Pyrroline-5-carboxylate + NADPH + H+ (R01251, EC 1.5.1.2). Catalysed by pyrroline-5-carboxylate reductase: B1s21122_00500.
- L-Arogenate => L-Phenylalanine. L-Arogenate <=> L-Phenylalanine + H2O + CO2 (R00691, EC 4.2.1.51). Catalysed by prephenate dehydratase: B1s21122_00080.
- D-Ribose 5-phosphate => 5-Phospho-alpha-D-ribose 1-diphosphate. ATP + D-Ribose 5-phosphate <=> AMP + 5-Phospho-alpha-D-ribose 1-diphosphate (R01049, EC 2.7.6.1). Catalysed by ribose-phosphate pyrophosphokinase: B1s21122_05530.
- 5-(5-Phospho-D-ribosylaminoformimino)-1-(5-phosphoribosyl)-imidazole-4-carboxamide <=> N-(5'-Phospho-D-1'-ribulosylformimino)-5-amino-1-(5''-phospho-D-ribosyl)-4-imidazolecarboxamide (R04640, EC 5.3.1.16). Catalysed by phosphoribosyl isomerase A: B1s21122_03745.
- 3-Methyl-2-oxobutanoic acid => alpha-Isopropylmalate. alpha-Isopropylmalate + CoA <=> Acetyl-CoA + 3-Methyl-2-oxobutanoic acid + H2O (R01213, EC 2.3.3.13). Catalysed by 2-isopropylmalate synthase: leuA (B1s21122_01780), B1s21122_04530.
- alpha-Isopropylmalate => (2R,3S)-3-Isopropylmalate. (2R,3S)-3-Isopropylmalate <=> alpha-Isopropylmalate (R10170, EC 4.2.1.33). Catalysed by 3-isopropylmalate/(R)-2-methylmalate dehydratase large subunit: leuC; 3-isopropylmalate/(R)-2-methylmalate dehydratase small subunit: leuD.
- (2R,3S)-3-Isopropylmalate => 4-Methyl-2-oxopentanoate. (2R,3S)-3-Isopropylmalate + NAD+ <=> 4-Methyl-2-oxopentanoate + CO2 + NADH + H+ (R10052, EC 1.1.1.85). Catalysed by 3-isopropylmalate dehydrogenase: B1s21122_04540.
- L-Aspartate <=> Oxaloacetate. L-Aspartate + 2-Oxoglutarate <=> Oxaloacetate + L-Glutamate (R00355, EC 2.6.1.1). Catalysed by aspartate aminotransferase: B1s21122_00735.
- L-Glutamate => L-Glutamine. ATP + L-Glutamate + Ammonia <=> ADP + Orthophosphate + L-Glutamine (R00253, EC 6.3.1.2). Catalysed by glutamine synthetase: B1s21122_01765, glnA (B1s21122_02650).
- L-Glutamine => L-Glutamate. 2 L-Glutamate + NADP+ <=> L-Glutamine + 2-Oxoglutarate + NADPH + H+ (R00114, EC 1.4.1.13). Catalysed by glutamate synthase (NADPH) large chain: B1s21122_03700; glutamate synthase (NADPH) small chain: gltD (B1s21122_03695).
- L-Threonine <=> Glycine. L-Threonine <=> Glycine + Acetaldehyde (R00751, EC 4.1.2.48). Catalysed by threonine aldolase: B1s21122_03980.
- Glycine <=> L-Serine. 5,10-Methylenetetrahydrofolate + Glycine + H2O <=> Tetrahydrofolate + L-Serine (R00945, EC 2.1.2.1). Catalysed by glycine hydroxymethyltransferase: B1s21122_05085.
- (S)-1-Pyrroline-5-carboxylate => L-Proline. L-Proline + NAD+ <=> (S)-1-Pyrroline-5-carboxylate + NADH + H+ (R01248, EC 1.5.1.2). Catalysed by pyrroline-5-carboxylate reductase: B1s21122_00500.
- O-Phospho-L-serine => L-Cysteine. O-Phospho-L-serine + Hydrogen sulfide <=> L-Cysteine + Orthophosphate (R07274, EC 2.5.1.47). Catalysed by cysteine synthase: cysK.
- L-Leucine <=> 4-Methyl-2-oxopentanoate. L-Leucine + 2-Oxoglutarate <=> 4-Methyl-2-oxopentanoate + L-Glutamate (R01090, EC 2.6.1.42). Catalysed by branched-chain amino acid aminotransferase: B1s21122_04535.

Name of this pathway: Biosynthesis of amino acids - Candidatus Nanopelagicus limnae
KEGG pathway abam01230
Class: Pathway map

This map presents a modular architecture of the biosynthesis pathways of twenty amino acids, which may be viewed as consisting of the core part and its extensions. The core part is the KEGG module for conversion of three-carbon compounds from glyceraldehyde-3P to pyruvate, together with the pathways around serine and glycine. This KEGG module is the most conserved one in the KEGG MODULE database and is found in almost all the completely sequenced genomes. The extensions are the pathways containing the reaction modules RM001, RM033, RM032, and RM002 for biosynthesis of branched-chain amino acids (left) and basic amino acids (bottom), and the pathways for biosynthesis of histidine and aromatic amino acids (top right). It is interesting to note that the so-called essential amino acids that cannot be synthesized in human and other organisms generally appear in these extensions. Furthermore, the bottom extension of basic amino acids appears to be most divergent containing multiple pathways for lysine biosynthesis and multiple gene sets for arginine biosynthesis.

## Modules complete in this genome
- Valine/isoleucine biosynthesis, pyruvate => valine / 2-oxobutanoate => isoleucine (M00019)
- Serine biosynthesis, glycerate-3P => serine (M00020)
- Cysteine biosynthesis, serine => cysteine (M00021)
- Citrate cycle, first carbon oxidation, oxaloacetate => 2-oxoglutarate (M00010)
- Glycolysis, core module involving three-carbon compounds (M00002)
- PRPP biosynthesis, ribose-5P => PRPP (M00005)
- Pentose phosphate pathway, non-oxidative phase, fructose-6P => ribose-5P (M00007)
- Methionine biosynthesis, aspartate => homoserine => methionine (M00017)
- Threonine biosynthesis, aspartate => homoserine => threonine (M00018)
- Leucine biosynthesis, 2-oxoisovalerate => 2-oxoisocaproate (M00432)
- Arginine biosynthesis, ornithine => arginine (M00844)
